Degradation of aromatic compounds - Burkholderia plantarii ATCC 43733
KEGG pathway bpla01220
Organism: Burkholderia plantarii ATCC 43733 (Prokaryotes > Bacteria > Betaproteobacteria > Burkholderia)
The steps and any description are KEGG's general ones. This genome's genes are matched to them by orthology.
Class: Pathway map

[Catechol ortho-cleavage, catechol => 3-oxoadipate (module M00568, complete in this genome)]
1. Catechol => cis,cis-Muconate. Catechol + Oxygen <=> cis,cis-Muconate (R00817, EC 1.13.11.1). Catalysed by catechol 1,2-dioxygenase: bpln_2g21160.
2. cis,cis-Muconate <=> (S)-5-Oxo-2,5-dihydrofuran-2-acetate (R06989, EC 5.5.1.1). Catalysed by muconate cycloisomerase: bpln_2g21180.
3. (S)-5-Oxo-2,5-dihydrofuran-2-acetate <=> 2-Oxo-2,3-dihydrofuran-5-acetate (R06990, EC 5.3.3.4). Catalysed by muconolactone D-isomerase: bpln_2g21170.
4. 2-Oxo-2,3-dihydrofuran-5-acetate => 3-Oxoadipate. 2-Oxo-2,3-dihydrofuran-5-acetate + H2O <=> 3-Oxoadipate (R02991, EC 3.1.1.24). Catalysed by 3-oxoadipate enol-lactonase: bpln_2g00830.

[Further reactions]
- 2-Hydroxymuconate <=> gamma-Oxalocrotonate (R03966, EC 5.3.2.6). Catalysed by 4-oxalocrotonate tautomerase: bpln_1g04050, bpln_1g13750, bpln_2g10980, bpln_2g15130, bpln_2g20650, bpln_2g20660, bpln_2g27410.
- 2-Hydroxy-2,4-pentadienoate => 4-Hydroxy-2-oxopentanoate. 2-Hydroxy-2,4-pentadienoate + H2O <=> 4-Hydroxy-2-oxopentanoate (R02601, EC 4.2.1.80). Catalysed by 2-keto-4-pentenoate hydratase: bpln_1g12690.
- 4-Hydroxy-2-oxopentanoate => Pyruvate + Acetaldehyde. Acetaldehyde + Pyruvate <=> 4-Hydroxy-2-oxopentanoate (R00750, EC 4.1.3.39). Catalysed by 4-hydroxy 2-oxovalerate aldolase: bpln_1g12710, bpln_2g02950, bpln_2g08400.
- Acetaldehyde => Acetyl-CoA. Acetaldehyde + CoA + NAD+ <=> Acetyl-CoA + NADH + H+ (R00228, EC 1.2.1.10). Catalysed by acetaldehyde dehydrogenase: bpln_1g12700, bpln_2g02940.
- 2-Hydroxy-5-methyl-cis,cis-muconate <=> 2-Oxo-5-methyl-cis-muconate (R05389, EC 5.3.2.6). Catalysed by 4-oxalocrotonate tautomerase: bpln_1g04050, bpln_1g13750, bpln_2g10980, bpln_2g15130, bpln_2g20650, bpln_2g20660, bpln_2g27410.
- trans-Cinnamate => cis-3-(3-Carboxyethenyl)-3,5-cyclohexadiene-1,2-diol. trans-Cinnamate + Oxygen + NADH + H+ <=> cis-3-(3-Carboxyethenyl)-3,5-cyclohexadiene-1,2-diol + NAD+ (R06783, EC 1.14.12.19). Catalysed by 3-phenylpropionate/trans-cinnamate dioxygenase ferredoxin reductase component: bpln_1g12650, bpln_2g13330, bpln_2g25110; 3-phenylpropionate/trans-cinnamate dioxygenase subunit alpha: bpln_1g12620; 3-phenylpropionate/trans-cinnamate dioxygenase ferredoxin component: bpln_1g12640, bpln_2g13310.
- cis-2,3-Dihydro-2,3-dihydroxybiphenyl => Biphenyl-2,3-diol. cis-2,3-Dihydro-2,3-dihydroxybiphenyl + NAD+ <=> Biphenyl-2,3-diol + NADH + H+ (R05239, EC 1.3.1.56). Catalysed by cis-2,3-dihydrobiphenyl-2,3-diol dehydrogenase: bpln_1g12660.
- cis-2,3-Dihydro-2,3-dihydroxy-4'-chlorobiphenyl => 2,3-Dihydroxy-4'-chlorobiphenyl. cis-2,3-Dihydro-2,3-dihydroxy-4'-chlorobiphenyl + NAD+ <=> 2,3-Dihydroxy-4'-chlorobiphenyl + NADH + H+ (R05241, EC 1.3.1.56). Catalysed by cis-2,3-dihydrobiphenyl-2,3-diol dehydrogenase: bpln_1g12660.
- Phthalate => cis-4,5-Dihydroxycyclohexa-1(6),2-diene-1,2-dicarboxylate. Phthalate + Oxygen + NADH + H+ <=> cis-4,5-Dihydroxycyclohexa-1(6),2-diene-1,2-dicarboxylate + NAD+ (R03630, EC 1.14.12.7). Catalysed by phthalate 4,5-dioxygenase: bpln_1p1370.
- 4-Methylcatechol => 3-Methyl-cis,cis-hexadienedioate. 4-Methylcatechol + Oxygen <=> 3-Methyl-cis,cis-hexadienedioate (R05299, EC 1.13.11.1). Catalysed by catechol 1,2-dioxygenase: bpln_2g21160.
- 3-Methyl-cis,cis-hexadienedioate <=> 3-Methylmuconolactone (R09229, EC 5.5.1.1). Catalysed by muconate cycloisomerase: bpln_2g21180.
- 3,4-Dihydroxybenzoate => 3-Carboxy-cis,cis-muconate. 3,4-Dihydroxybenzoate + Oxygen <=> 3-Carboxy-cis,cis-muconate (R01631, EC 1.13.11.3). Catalysed by protocatechuate 3,4-dioxygenase, alpha subunit: bpln_2g14110; protocatechuate 3,4-dioxygenase, beta subunit: bpln_2g14120.
- 3-Carboxy-cis,cis-muconate => 2-Carboxy-2,5-dihydro-5-oxofuran-2-acetate. 2-Carboxy-2,5-dihydro-5-oxofuran-2-acetate <=> 3-Carboxy-cis,cis-muconate (R03307, EC 5.5.1.2). Catalysed by 3-carboxy-cis,cis-muconate cycloisomerase: bpln_2g00820.
- 2-Carboxy-2,5-dihydro-5-oxofuran-2-acetate => 2-Oxo-2,3-dihydrofuran-5-acetate. 2-Carboxy-2,5-dihydro-5-oxofuran-2-acetate <=> 2-Oxo-2,3-dihydrofuran-5-acetate + CO2 (R03470, EC 4.1.1.44). Catalysed by 4-carboxymuconolactone decarboxylase: bpln_2g00840, bpln_2g01090, bpln_2g01820, bpln_2g29480.
- 4-Hydroxybenzoate => 3,4-Dihydroxybenzoate. 4-Hydroxybenzoate + Oxygen + NADPH + H+ <=> 3,4-Dihydroxybenzoate + NADP+ + H2O (R01298, EC 1.14.13.2). Catalysed by p-hydroxybenzoate 3-monooxygenase: bpln_2g00790.
- Phenol => 4-Hydroxybenzoate. 4-Hydroxybenzoate <=> Phenol + CO2 (R01238, EC 4.1.1.61). Catalysed by flavin prenyltransferase: bpln_1g03760.
- epsilon-Caprolactone => 6-Hydroxyhexanoic acid. epsilon-Caprolactone + H2O <=> 6-Hydroxyhexanoic acid (R03751, EC 3.1.1.17). Catalysed by gluconolactonase: bpln_2g15750.
- 4-Hydroxyphenylacetate => 3,4-Dihydroxyphenylacetate. 4-Hydroxyphenylacetate + Oxygen + NADH + H+ <=> 3,4-Dihydroxyphenylacetate + NAD+ + H2O (R02698, EC 1.14.14.9). Catalysed by flavin reductase (NADH): bpln_2g23680.
- 3-Hydroxy-5,9,17-trioxo-4,5:9,10-disecoandrosta-1(10),2-dien-4-oate => 3-[(3aS,4S,7aS)-7a-Methyl-1,5-dioxo-octahydro-1H-inden-4-yl]propanoate. 3-Hydroxy-5,9,17-trioxo-4,5:9,10-disecoandrosta-1(10),2-dien-4-oate + H2O <=> 3-[(3aS,4S,7aS)-7a-Methyl-1,5-dioxo-octahydro-1H-inden-4-yl]propanoate + (2Z,4Z)-2-Hydroxyhexa-2,4-dienoate (R09883, EC 3.7.1.17). Catalysed by 4,5:9,10-diseco-3-hydroxy-5,9,17-trioxoandrosta-1(10),2-diene-4-oate hydrolase: bpln_1g12680.
- 2-Chloromaleylacetate => 2-Maleylacetate. 2-Chloromaleylacetate + NADH <=> 2-Maleylacetate + NAD+ + Cl- (R05355, EC 1.3.1.32). Catalysed by maleylacetate reductase: bpln_1g12760.
- Phenylpropanoate => cis-3-(Carboxy-ethyl)-3,5-cyclo-hexadiene-1,2-diol. Phenylpropanoate + Oxygen + NADH + H+ <=> cis-3-(Carboxy-ethyl)-3,5-cyclo-hexadiene-1,2-diol + NAD+ (R06782, EC 1.14.12.19). Catalysed by 3-phenylpropionate/trans-cinnamate dioxygenase ferredoxin reductase component: bpln_1g12650, bpln_2g13330, bpln_2g25110; 3-phenylpropionate/trans-cinnamate dioxygenase subunit alpha: bpln_1g12620; 3-phenylpropionate/trans-cinnamate dioxygenase ferredoxin component: bpln_1g12640, bpln_2g13310.
- 1-Hydroxymethylnaphthalene => 1-Naphthaldehyde. 1-Hydroxymethylnaphthalene + NAD+ <=> 1-Naphthaldehyde + NADH + H+ (R06917, EC 1.1.1.1). Catalysed by S-(hydroxymethyl)glutathione dehydrogenase / alcohol dehydrogenase: bpln_1g30040, bpln_2g13350; alcohol dehydrogenase, propanol-preferring: bpln_1p1270, bpln_2g08080; alcohol dehydrogenase: bpln_2g21230.
- (2-Naphthyl)methanol => 2-Naphthaldehyde. (2-Naphthyl)methanol + NAD+ <=> 2-Naphthaldehyde + NADH + H+ (R06927, EC 1.1.1.1). Catalysed by S-(hydroxymethyl)glutathione dehydrogenase / alcohol dehydrogenase: bpln_1g30040, bpln_2g13350; alcohol dehydrogenase, propanol-preferring: bpln_1p1270, bpln_2g08080; alcohol dehydrogenase: bpln_2g21230.
- 2-Bromomaleylacetate => 2-Maleylacetate. 2-Bromomaleylacetate + NADH + H+ <=> 2-Maleylacetate + NAD+ + Bromide (R07781, EC 1.3.1.32). Catalysed by maleylacetate reductase: bpln_1g12760.

[Modules complete in this genome]
- Catechol ortho-cleavage, catechol => 3-oxoadipate (M00568)
